Stickland Reaction in an organism or community that the file does not name
Subsystem of GCF_964251825.1 (pascalaldo/bigg_models_data), a genome-scale metabolic model of an organism or community that the file does not name. It holds 3 reactions and 3 genes.
The model file names no subsystems; reactions are grouped by the subsystem or pathway that their identifiers have in BiGG, VMH, KEGG or MetaCyc, so a group may be only a fragment of its pathway.

- 2-Oxoglutarate + D-Alanine <-> D-Glutamate + Pyruvate in the cytosol. D-alanine transaminase (EC 2.6.1.21), encoded by CLOINNGCF_964251825_17240 or CLOINNGCF_964251825_17320.
- (S)-3-Methyl-2-oxopentanoate + Coenzyme A + 4 H+ + Nicotinamide adenine dinucleotide -> CO2 + 2-methylbutanoyl-CoA + Nicotinamide adenine dinucleotide - reduced in the cytosol. OIVD2E, no gene assigned.
- Glycine betaine + Phosphate + Reduced thioredoxin + H+ -> Acetyl phosphate + H2O + Trimethylamine + Oxidized thioredoxin in the cytosol. SR5, encoded by CLOINNGCF_964251825_04395.